Lactobacillus salivarius strain BCRC 14759 (Tjmoutinho/Lactobacillus): Thiamine metabolism
Organism: Ligilactobacillus salivarius
6 reactions and 5 genes.
The model file names no subsystems; reactions are grouped by the subsystem or pathway that their identifiers have in BiGG, VMH, KEGG or MetaCyc, so a group may be only a fragment of its pathway.

- ATP + Thiamin ⇌ AMP + TPP + H+ in the cytosol. ATP:thiamine diphosphotransferase (EC 2.7.6.2), encoded by 1624__SBML_DOTqSBML_DOT__peg_._1245.
- ATP + H+ + Thiamine phosphate ⇌ ADP + TPP in the cytosol. ATP:thiamin-phosphate phosphotransferase (EC 2.7.4.16), encoded by 1624__SBML_DOTqSBML_DOT__peg_._1311.
- H2O + Thiamin → H+ + Toxopyrimidine + 4-Methyl-5--2-hydroxyethyl-thiazole in the cytosol. Thiamin hydrolase (EC 3.5.99.2), encoded by 1624__SBML_DOTqSBML_DOT__peg_._405.
- ATP + Toxopyrimidine ⇌ ADP + H+ + 4-Amino-5-phosphomethyl-2-methylpyrimidine in the cytosol. ATP:4-amino-5-hydroxymethyl-2-methylpyrimidine 5-phosphotransferase (EC 2.7.1.49), encoded by 1624__SBML_DOTqSBML_DOT__peg_._539.
- ATP + H+ + 4-Amino-5-phosphomethyl-2-methylpyrimidine ⇌ ADP + 4-Amino-2-methyl-5-diphosphomethylpyrimidine in the cytosol. ATP:4-amino-2-methyl-5-phosphomethylpyrimidine phosphotransferase (EC 2.7.4.7), encoded by 1624__SBML_DOTqSBML_DOT__peg_._539.
- Pyruvate + H+ + Glyceraldehyde3-phosphate → CO2 + 1-deoxy-D-xylulose5-phosphate in the cytosol. 1-Deoxy-D-xylulose-5-phosphate pyruvate-lyase (carboxylating) (EC 2.2.1.7), encoded by 1624__SBML_DOTqSBML_DOT__peg_._896.